One subsystem of S70_minglc_871_04-11-2021 (andreas-wagner-uzh/community-assembly-2022), a genome-scale metabolic model of an organism or community that the file does not name: 5 reactions.
The model file names no subsystems; reactions are grouped by the subsystem or pathway that their identifiers have in BiGG, VMH, KEGG or MetaCyc, so a group may be only a fragment of its pathway.

- NAD + D-Lyxitol <-> NADH + H+ + xylu-D in the cytosol. D-arabinitol:NAD 4-oxidoreductase, no gene assigned.
- NADP + Xylitol <-> NADPH + H+ + xylu-L in the cytosol. Xylitol:NADP+ 4-oxidoreductase (L-xylulose-forming), no gene assigned.
- NAD + L-Lyxitol <-> NADH + H+ + xylu-L in the cytosol. L-Arabitol:NAD+ 4-oxidoreductase (L-xylulose-forming), no gene assigned.
- D-Xylonate <-> H2O + 2-Dehydro-3-deoxy-L-pentonate in the cytosol. D-Xylonate hydro-lyase, no gene assigned.
- NAD + xyl-D <-> NADH + H+ + D-Xylonolactone in the cytosol. D-xylose:NAD+ 1-oxidoreductase, no gene assigned.

Subsystem: Pentose and glucuronate interconversions